One subsystem of SGB_006 (petemeng/metagenomics-best-practices), a genome-scale metabolic model of an organism or community that the file does not name: 6 reactions and 13 genes.

- H+ + L-Lysine → CO2 + Cadaverine in the cytosol. L-lysine carboxy-lyase (cadaverine-forming) (EC 4.1.1.18), encoded by SGB_006__k141_19397_3.
- 2 H+ + NADH + beta-Alanine ⇌ H2O + NAD + 3-Aminopropanal in the cytosol. 3-aminopropanal:NAD+ oxidoreductase (EC 1.2.1.3), encoded by SGB_006__k141_11288_1 or SGB_006__k141_14579_1 or SGB_006__k141_28413_9 or SGB_006__k141_37182_3 or SGB_006__k141_39141_5 or SGB_006__k141_42288_2 or SGB_006__k141_51712_3.
- 2-Oxoglutarate + 5-Aminopentanoate ⇌ L-Glutamate + 5-Oxopentanoate in the cytosol. 5-Aminopentanoate:2-oxoglutarate aminotransferase (EC 2.6.1.48), encoded by SGB_006__k141_51295_2.
- H2O + NAD + 5-Oxopentanoate ⇌ 2 H+ + NADH + Glutarate in the cytosol. glutarate-semialdehyde:NAD+ oxidoreductase (EC 1.2.1.20), encoded by SGB_006__k141_14579_1 or SGB_006__k141_18712_1 or SGB_006__k141_18916_3 or SGB_006__k141_23504_1 or SGB_006__k141_37182_3 or SGB_006__k141_39141_5 or SGB_006__k141_42288_2 or SGB_006__k141_51712_1 or SGB_006__k141_51712_3.
- H2O + NAD + 4-Aminobutanal → 2 H+ + NADH + GABA in the cytosol. 4-aminobutanal:NAD+ 1-oxidoreductase (EC 1.2.1.3), encoded by SGB_006__k141_11288_1 or SGB_006__k141_14579_1 or SGB_006__k141_28413_9 or SGB_006__k141_37182_3 or SGB_006__k141_39141_5 or SGB_006__k141_42288_2 or SGB_006__k141_51712_3.
- 2 H2O + NAD + 1-Pyrroline → 2 H+ + NADH + GABA in the cytosol. 1-pyrroline dehydrogenase (EC 1.2.1.19), encoded by SGB_006__k141_14579_1 or SGB_006__k141_37182_3 or SGB_006__k141_39141_5 or SGB_006__k141_42288_2 or SGB_006__k141_51712_1 or SGB_006__k141_51712_3.

Subsystem: L-lysine degradation I